2026098.4 (emmamglass/bacterialvaginosis_interactions): Propanoate metabolism
Organism: Bifidobacteriaceae bacterium NR026
5 reactions and 6 genes.
The model file names no subsystems; reactions are grouped by the subsystem or pathway that their identifiers have in BiGG, VMH, KEGG or MetaCyc, so a group may be only a fragment of its pathway.
The model names genes by KEGG entries, such as gva:HMPREF0424_0663. These are probably homologs, not this organism's own genes.

- 2-Hydroxybutyrate + NAD ⇌ 2-Oxobutyrate + NADH + H+ in the cytosol. 2-Hydroxybutyrate:NAD+ oxidoreductase (EC 1.1.1.27), encoded by gva:HMPREF0424_0663 or gvg:HMPREF0421_20527.
- CoA + 2-Oxobutyrate ⇌ Formate + Propionyl-CoA in the cytosol. 2-Oxobutanoate formate lyase (EC 2.3.1.-, 2.3.1.54), encoded by gvg:HMPREF0421_20633.
- Phosphate + Propionyl-CoA ⇌ CoA + Propionyl phosphate in the cytosol. PTAALT-RXN (EC 2.3.1.-, 2.3.1.222, 2.3.1.8), encoded by gvh:HMPREF9231_0975.
- Propionate + ATP ⇌ Propionyl phosphate + ADP in the cytosol. ATP:propanoate phosphotransferase (EC 2.7.2.1, 2.7.2.15), encoded by gvh:HMPREF9231_0976.
- 1,2-Propanediol + NAD ⇌ NADH + H+ + L-Lactaldehyde in the cytosol. Propane-1,2-diol:NAD+ oxidoreductase (EC 1.1.1.77), encoded by gvh:HMPREF9231_0868.

Genes: gva:HMPREF0424_0663, gvg:HMPREF0421_20527, gvh:HMPREF9231_0976, gvg:HMPREF0421_20633, gvh:HMPREF9231_0975, gvh:HMPREF9231_0868